# beta-Alanine metabolism - Escherichia coli O139:H28 E24377A (ETEC)
KEGG pathway ecw00410
Organism: Escherichia coli O139:H28 E24377A (ETEC) (Prokaryotes > Bacteria > Enterobacteria > Escherichia)
Genes are placed on KEGG's reference pathway by orthology. The organism may not use every step.
Class: Metabolism > Metabolism of other amino acids

Reactions:
  Propenoyl-CoA <=> 3-Hydroxypropionyl-CoA. 3-Hydroxypropionyl-CoA <=> Propenoyl-CoA + H2O (R03045, EC 4.2.1.17). Catalysed by enoyl-CoA hydratase: EcE24377A_1578; 3-hydroxyacyl-CoA dehydrogenase / enoyl-CoA hydratase / 3-hydroxybutyryl-CoA epimerase: fadJ (EcE24377A_2637); 3-hydroxyacyl-CoA dehydrogenase / enoyl-CoA hydratase / 3-hydroxybutyryl-CoA epimerase / enoyl-CoA isomerase: fadB (EcE24377A_4365).
  beta-Alanine <=> 3-Oxopropanoate. beta-Alanine + 2-Oxoglutarate <=> 3-Oxopropanoate + L-Glutamate (R00908, EC 2.6.1.19). Catalysed by 4-aminobutyrate aminotransferase: gabT1 (EcE24377A_1512); 4-aminobutyrate aminotransferase / (S)-3-amino-2-methylpropionate transaminase / 5-aminovalerate transaminase: gabT2 (EcE24377A_2942).
  beta-Alanine => Pantothenate. ATP + (R)-Pantoate + beta-Alanine <=> AMP + Diphosphate + Pantothenate (R02473, EC 6.3.2.1). Catalysed by pantoate--beta-alanine ligase: panC (EcE24377A_0136).
  L-Aspartate => beta-Alanine. L-Aspartate <=> beta-Alanine + CO2 (R00489, EC 4.1.1.11, 4.1.1.15). Catalysed by aspartate 1-decarboxylase: panD (EcE24377A_0133); glutamate decarboxylase: gadB (EcE24377A_1682), gadA (EcE24377A_4005).
  5,6-Dihydrouracil <=> Uracil. 5,6-Dihydrouracil + NAD+ <=> Uracil + NADH + H+ (R00977, EC 1.3.1.1). Catalysed by dihydropyrimidine dehydrogenase (NAD+) subunit PreT: EcE24377A_2441; dihydropyrimidine dehydrogenase (NAD+) subunit PreA: EcE24377A_2442.
  5,6-Dihydrouracil <=> 3-Ureidopropionate. 5,6-Dihydrouracil + H2O <=> 3-Ureidopropionate (R02269, EC 3.5.2.2). Catalysed by dihydropyrimidinase: hyuA (EcE24377A_3198).
  4-Aminobutyraldehyde => 4-Aminobutanoate. 4-Aminobutyraldehyde + NAD+ + H2O <=> 4-Aminobutanoate + NADH + H+ (R02549, EC 1.2.1.19). Catalysed by aminobutyraldehyde dehydrogenase: ydcW (EcE24377A_1624).
  1,3-Diaminopropane => 3-Aminopropanal. 1,3-Diaminopropane + Oxygen + H2O <=> 3-Aminopropanal + Ammonia + Hydrogen peroxide (R03139, EC 1.4.3.21). Catalysed by primary-amine oxidase: tynA (EcE24377A_1571).

Compounds on the reference map, across all species:
Acetyl-CoA; L-Aspartate; Malonyl-CoA; beta-Alanine; Propanoyl-CoA; Uracil; L-Histidine; 3-Oxopropanoate; Spermidine; 4-Aminobutanoate; Malonate; Carnosine; 5,6-Dihydrouracil; 4-Aminobutyraldehyde; Spermine; Propynoate; Pantothenate; Propenoyl-CoA; 1,3-Diaminopropane; 3-Hydroxypropanoate; N-Acetyl-beta-alanine; beta-Alanyl-N(pi)-methyl-L-histidine; beta-Alanyl-CoA; 3-Ureidopropionate; D-4'-Phosphopantothenate; Quinolinate; beta-Alanyl-L-arginine; beta-Alanyl-L-lysine; 3-Aminopropanal; 3-Hydroxypropionyl-CoA; beta-Nitropropanoate; 3-Aminopropiononitrile

Related pathways:
  Fatty acid biosynthesis; Pyrimidine metabolism; Alanine, aspartate and glutamate metabolism; Arginine and proline metabolism; Cyanoamino acid metabolism; Propanoate metabolism; Pantothenate and CoA biosynthesis
